One subsystem of EMBL GEMs Lachnospira multipara ATCC 19207, a genome-scale metabolic model of Lachnospira multipara ATCC 19207: 64 reactions and 25 genes.
The model file names no subsystems; reactions are grouped by the subsystem or pathway that their identifiers have in BiGG, VMH, KEGG or MetaCyc, so a group may be only a fragment of its pathway.

- 2-tetradecanoyl-sn-glycerol 3-phosphate [periplasm] => 2-tetradecanoyl-sn-glycerol 3-phosphate [cytosol]. 2-Acyl-sn-glycero-3-phosphatidate (n-C14:0) transporter via facilitated diffusion (periplasm), no gene assigned.
- 2-hexadec-9-enoyl-sn-glycerol 3-phosphate [periplasm] => 2-hexadec-9-enoyl-sn-glycerol 3-phosphate [cytosol]. 2-Acyl-sn-glycero-3-phosphatidate (n-C16:1) transporter via facilitated diffusion (periplasm), no gene assigned.
- 2-Acyl-sn-glycero-3-phosphoethanolamine (n-C12:0) [periplasm] => 2-Acyl-sn-glycero-3-phosphoethanolamine (n-C12:0) [cytosol]. 2-Acyl-sn-glycero-3-phosphoethanolamine (n-C12:0) transporter via facilitated diffusion (periplasm), no gene assigned.
- 2-Acyl-sn-glycero-3-phosphoethanolamine (n-C14:0) [periplasm] => 2-Acyl-sn-glycero-3-phosphoethanolamine (n-C14:0) [cytosol]. 2-Acyl-sn-glycero-3-phosphoethanolamine (n-C14:0) transporter via facilitated diffusion (periplasm), no gene assigned.
- 2-Acyl-sn-glycero-3-phosphoethanolamine (n-C14:1) [periplasm] => 2-Acyl-sn-glycero-3-phosphoethanolamine (n-C14:1) [cytosol]. 2-Acyl-sn-glycero-3-phosphoethanolamine (n-C14:1) transporter via facilitated diffusion (periplasm), no gene assigned.
- 2-Acyl-sn-glycero-3-phosphoethanolamine (n-C16:0) [periplasm] => 2-Acyl-sn-glycero-3-phosphoethanolamine (n-C16:0) [cytosol]. 2-Acyl-sn-glycero-3-phosphoethanolamine (n-C16:0) transporter via facilitated diffusion (periplasm), no gene assigned.
- 2-Acyl-sn-glycero-3-phosphoethanolamine (n-C16:1) [periplasm] => 2-Acyl-sn-glycero-3-phosphoethanolamine (n-C16:1) [cytosol]. 2-Acyl-sn-glycero-3-phosphoethanolamine (n-C16:1) transporter via facilitated diffusion (periplasm), no gene assigned.
- 2-Acyl-sn-glycero-3-phosphoethanolamine (n-C18:0) [periplasm] => 2-Acyl-sn-glycero-3-phosphoethanolamine (n-C18:0) [cytosol]. 2-Acyl-sn-glycero-3-phosphoethanolamine (n-C18:0) transporter via facilitated diffusion (periplasm), no gene assigned.
- 2-Acyl-sn-glycero-3-phosphoethanolamine (n-C18:1) [periplasm] => 2-Acyl-sn-glycero-3-phosphoethanolamine (n-C18:1) [cytosol]. 2-Acyl-sn-glycero-3-phosphoethanolamine (n-C18:1) transporter via facilitated diffusion (periplasm), no gene assigned.
- 2-Acyl-sn-glycero-3-phosphoglycerol (n-C12:0) [periplasm] => 2-Acyl-sn-glycero-3-phosphoglycerol (n-C12:0) [cytosol]. 2-Acyl-sn-glycero-3-phosphoglycerol (n-C12:0) transporter via facilitated diffusion (periplasm), no gene assigned.
- 2-Acyl-sn-glycero-3-phosphoglycerol (n-C16:0) [periplasm] => 2-Acyl-sn-glycero-3-phosphoglycerol (n-C16:0) [cytosol]. 2-Acyl-sn-glycero-3-phosphoglycerol (n-C16:0) transporter via facilitated diffusion (periplasm), no gene assigned.
- 2-Acyl-sn-glycero-3-phosphoglycerol (n-C18:1) [periplasm] => 2-Acyl-sn-glycero-3-phosphoglycerol (n-C18:1) [cytosol]. 2-Acyl-sn-glycero-3-phosphoglycerol (n-C18:1) transporter via facilitated diffusion (periplasm), no gene assigned.
- H+ [periplasm] + 3,4-Dihydroxybenzoate [periplasm] <=> H+ [cytosol] + 3,4-Dihydroxybenzoate [cytosol]. 3,4DHBZ1t LPAREN pp RPAREN, no gene assigned.
- H+ [periplasm] + 4-Hydroxyphenylacetate [periplasm] => H+ [cytosol] + 4-Hydroxyphenylacetate [cytosol]. 4 hydroxyphenylacetate transport in via proton symport periplasm, encoded by WP_027430913.1.
- Adenine [periplasm] + H+ [periplasm] <=> Adenine [cytosol] + H+ [cytosol]. Adenine transport via proton symport (reversible) (periplasm), encoded by WP_027431692.1.
- Phosphoenolpyruvate [cytosol] + Arbutin [periplasm] => Arbutin 6-phosphate [cytosol] + Pyruvate [cytosol]. Arbutin transport via PEP:Pyr PTS (periplasm), encoded by (WP_027430428.1 and WP_027430459.1 and WP_027431279.1) or (WP_027430428.1 and WP_027431279.1 and WP_034245855.1).
- L-Aspartate [periplasm] + H+ [periplasm] => L-Aspartate [cytosol] + H+ [cytosol]. L-aspartate transport in via proton symport (periplasm), encoded by WP_034245041.1.
- ATP [cytosol] + H2O [cytosol] + Calcium [periplasm] => ADP [cytosol] + Calcium [cytosol] + H+ [cytosol] + Phosphate [cytosol]. Calcium transport via ABC system (periplasm) (EC 3.6.3.8), encoded by WP_081669471.1.
- Phosphoenolpyruvate [cytosol] + Cellobiose [extracellular space] => Pyruvate [cytosol] + 6pgg c [cytosol]. Cellobiose transport via PEPPyr PTS, encoded by WP_027431145.1 and WP_027431272.1 and WP_027431279.1.
- CO2 [periplasm] <=> CO2 [cytosol]. CO2 transporter via diffusion (periplasm), spontaneous (no gene).
- ATP [cytosol] + H2O [cytosol] + Cu2+ [periplasm] => ADP [cytosol] + Cu2+ [cytosol] + H+ [cytosol] + Phosphate [cytosol]. Copper transport via ABC system (periplasm) (EC 3.6.3.4), encoded by WP_027430299.1 and WP_034245118.1 and WP_034245121.1.
- Ethanol [periplasm] <=> Ethanol [cytosol]. Ethanol reversible transport via diffusion (periplasm), spontaneous (no gene).
- GTP [cytosol] + H2O [cytosol] + Fe2+ [periplasm] => Fe2+ [cytosol] + GDP [cytosol] + H+ [cytosol] + Phosphate [cytosol]. Iron (II) transport via ABC system (GTP) (periplasm), encoded by WP_027432111.1.
- GTP [cytosol] + H2O [cytosol] + Fe3+ [periplasm] => Fe3+ [cytosol] + GDP [cytosol] + H+ [cytosol] + Phosphate [cytosol]. Iron (III) transport via ABC system (GTP) (periplasm), encoded by WP_027432111.1.
- D-Fructuronate [periplasm] + H+ [periplasm] <=> D-Fructuronate [cytosol] + H+ [cytosol]. D-fructuronate transport via proton symport, reversible (periplasm), encoded by WP_027430555.1.
- ATP [cytosol] + H2O [cytosol] + Glycerophosphoglycerol [periplasm] => ADP [cytosol] + Glycerophosphoglycerol [cytosol] + H+ [cytosol] + Phosphate [cytosol]. Sn-glycerol-3-phosphoglycerol transport via ABC system (periplasm), no gene assigned.
- D-Galacturonate [periplasm] + H+ [periplasm] <=> D-Galacturonate [cytosol] + H+ [cytosol]. D-galacturonate transport via proton symport, reversible (periplasm), no gene assigned.
- D-Gluconate [periplasm] + H+ [periplasm] <=> D-Gluconate [cytosol] + H+ [cytosol]. D-gluconate transport via proton symport, reversible (periplasm), encoded by WP_027430555.1.
- L-Glutamate [periplasm] + H+ [periplasm] <=> L-Glutamate [cytosol] + H+ [cytosol]. L-glutamate transport via proton symport, reversible (periplasm), encoded by WP_034245041.1.
- Glycerol [cytosol] <=> Glycerol [periplasm]. Glycerol transport via channel (periplasm), spontaneous (no gene).
- H2O [periplasm] <=> H2O [cytosol]. H2O transport via diffusion (periplasm), encoded by WP_027431576.1 (can also be spontaneous).
- H2 [periplasm] <=> H2 [cytosol]. Hydrogen transport diffusion (periplasm), spontaneous (no gene).
- L-alanine-L-glutamate [periplasm] + H+ [periplasm] => L-alanine-L-glutamate [cytosol] + H+ [cytosol]. L-alanyl-L-glutamate transport in via proton symport (periplasm), no gene assigned.
- Methanol [periplasm] <=> Methanol [cytosol]. Methanol reversible transport via diffusion (periplasm), spontaneous (no gene).
- Nitrogen [periplasm] <=> Nitrogen [cytosol]. Nitrogen exchange, diffusion (periplasm), no gene assigned.
- H+ [periplasm] + Nitrate [periplasm] => H+ [cytosol] + Nitrate [cytosol]. Nitrate transport in via proton symport (periplasm), no gene assigned.
- Formate [cytosol] + Oxalate [periplasm] <=> Oxalate [cytosol] + Formate [periplasm]. Oxalate:Formate antiporter (periplasm), encoded by WP_027430114.1.
- ATP [cytosol] + H2O [cytosol] + 1,2-dihexadec-9-enoyl-sn-glycerol 3-phosphate [cytosol] => ADP [cytosol] + H+ [cytosol] + Phosphate [cytosol] + 1,2-dihexadec-9-enoyl-sn-glycerol 3-phosphate [periplasm]. Phosphatidate transport via ABC system (n-C16:1, periplasm), encoded by WP_027431662.1 or WP_027431679.1 or WP_027431737.1.
- ATP [cytosol] + H2O [cytosol] + Phosphatidylethanolamine (didodecanoyl, n-C12:0) [cytosol] => ADP [cytosol] + H+ [cytosol] + Phosphate [cytosol] + Phosphatidylethanolamine (didodecanoyl, n-C12:0) [periplasm]. Phosphatidylethanolamine transport via ABC system (n-C12:0, periplasm), encoded by WP_027431662.1 or WP_027431679.1 or WP_027431737.1 or WP_034246116.1.
- ATP [cytosol] + H2O [cytosol] + Phosphatidylethanolamine (ditetradecanoyl, n-C14:0) [cytosol] => ADP [cytosol] + H+ [cytosol] + Phosphate [cytosol] + Phosphatidylethanolamine (ditetradecanoyl, n-C14:0) [periplasm]. Phosphatidylethanolamine transport via ABC system (n-C14:0, periplasm), encoded by WP_027431662.1 or WP_027431679.1 or WP_027431737.1.
- ATP [cytosol] + H2O [cytosol] + Phosphatidylethanolamine (ditetradec-7-enoyl, n-C14:1) [cytosol] => ADP [cytosol] + H+ [cytosol] + Phosphate [cytosol] + Phosphatidylethanolamine (ditetradec-7-enoyl, n-C14:1) [periplasm]. Phosphatidylethanolamine transport via ABC system (n-C14:1, periplasm), encoded by WP_027431662.1 or WP_027431679.1 or WP_027431737.1.
- ATP [cytosol] + H2O [cytosol] + Phosphatidylethanolamine (dihexadecanoyl, n-C16:0) [cytosol] => ADP [cytosol] + H+ [cytosol] + Phosphate [cytosol] + Phosphatidylethanolamine (dihexadecanoyl, n-C16:0) [periplasm]. Phosphatidylethanolamine transport via ABC system (n-C16:0, periplasm), encoded by WP_027431662.1 or WP_027431679.1 or WP_027431737.1 or WP_034246116.1.
- ATP [cytosol] + H2O [cytosol] + Phosphatidylethanolamine (dihexadec-9enoyl, n-C16:1) [cytosol] => ADP [cytosol] + H+ [cytosol] + Phosphate [cytosol] + Phosphatidylethanolamine (dihexadec-9enoyl, n-C16:1) [periplasm]. Phosphatidylethanolamine transport via ABC system (n-C16:1, periplasm), encoded by WP_027431662.1 or WP_027431679.1 or WP_027431737.1 or WP_034246116.1.
- ATP [cytosol] + H2O [cytosol] + Phosphatidylethanolamine (dioctadecanoyl, n-C18:0) [cytosol] => ADP [cytosol] + H+ [cytosol] + Phosphate [cytosol] + Phosphatidylethanolamine (dioctadecanoyl, n-C18:0) [periplasm]. Phosphatidylethanolamine transport via ABC system (n-C18:0, periplasm), encoded by WP_027431662.1 or WP_027431679.1 or WP_027431737.1 or WP_034246116.1.
- ATP [cytosol] + H2O [cytosol] + Phosphatidylethanolamine (dioctadec-11-enoyl, n-C18:1) [cytosol] => ADP [cytosol] + H+ [cytosol] + Phosphate [cytosol] + Phosphatidylethanolamine (dioctadec-11-enoyl, n-C18:1) [periplasm]. Phosphatidylethanolamine transport via ABC system (n-C18:1, periplasm), encoded by WP_027431662.1 or WP_027431679.1 or WP_027431737.1 or WP_034246116.1.
- ATP [cytosol] + H2O [cytosol] + Phosphatidylglycerol (didodecanoyl, n-C12:0) [cytosol] => ADP [cytosol] + H+ [cytosol] + Phosphate [cytosol] + Phosphatidylglycerol (didodecanoyl, n-C12:0) [periplasm]. Phosphatidylglycerol transport via ABC system (n-C12:0, periplasm), encoded by WP_027431662.1 or WP_027431679.1 or WP_027431737.1.
- ATP [cytosol] + H2O [cytosol] + Phosphatidylglycerol (ditetradecanoyl, n-C14:0) [cytosol] => ADP [cytosol] + H+ [cytosol] + Phosphate [cytosol] + Phosphatidylglycerol (ditetradecanoyl, n-C14:0) [periplasm]. Phosphatidylglycerol transport via ABC system (n-C14:0, periplasm), encoded by WP_027431662.1 or WP_027431679.1 or WP_027431737.1.
- ATP [cytosol] + H2O [cytosol] + Phosphatidylglycerol (dihexadecanoyl, n-C16:0) [cytosol] => ADP [cytosol] + H+ [cytosol] + Phosphate [cytosol] + Phosphatidylglycerol (dihexadecanoyl, n-C16:0) [periplasm]. Phosphatidylglycerol transport via ABC system (n-C16:0, periplasm), encoded by WP_027431662.1 or WP_027431679.1 or WP_027431737.1.
- ATP [cytosol] + H2O [cytosol] + Phosphatidylglycerol (dioctadecanoyl, n-C18:0) [cytosol] => ADP [cytosol] + H+ [cytosol] + Phosphate [cytosol] + Phosphatidylglycerol (dioctadecanoyl, n-C18:0) [periplasm]. Phosphatidylglycerol transport via ABC system (n-C18:0, periplasm), encoded by WP_027431662.1 or WP_027431679.1 or WP_027431737.1.
- ATP [cytosol] + H2O [cytosol] + Phosphatidylglycerol (dioctadec-11-enoyl, n-C18:1) [cytosol] => ADP [cytosol] + H+ [cytosol] + Phosphate [cytosol] + Phosphatidylglycerol (dioctadec-11-enoyl, n-C18:1) [periplasm]. Phosphatidylglycerol transport via ABC system (n-C18:1, periplasm), encoded by WP_027431662.1 or WP_027431679.1 or WP_027431737.1.
- ATP [cytosol] + H2O [cytosol] + Phosphatidylglycerophosphate (ditetradecanoyl, n-C14:0) [cytosol] => ADP [cytosol] + H+ [cytosol] + Phosphate [cytosol] + Phosphatidylglycerophosphate (ditetradecanoyl, n-C14:0) [periplasm]. Phosphatidylglycerophosphate transport via ABC system (n-C14:0, periplasm), encoded by WP_027431662.1 or WP_027431679.1 or WP_027431737.1.
- ATP [cytosol] + H2O [cytosol] + Phosphatidylglycerophosphate (dihexadecanoyl, n-C16:0) [cytosol] => ADP [cytosol] + H+ [cytosol] + Phosphate [cytosol] + Phosphatidylglycerophosphate (dihexadecanoyl, n-C16:0) [periplasm]. Phosphatidylglycerophosphate transport via ABC system (n-C16:0, periplasm), encoded by WP_027431662.1 or WP_027431679.1 or WP_027431737.1 or WP_034246116.1.
- ATP [cytosol] + H2O [cytosol] + Phosphatidylglycerophosphate (dioctadecanoyl, n-C18:0) [cytosol] => ADP [cytosol] + H+ [cytosol] + Phosphate [cytosol] + Phosphatidylglycerophosphate (dioctadecanoyl, n-C18:0) [periplasm]. Phosphatidylglycerophosphate transport via ABC system (n-C18:0, periplasm), encoded by WP_027431662.1 or WP_027431679.1 or WP_027431737.1 or WP_034246116.1.
- ATP [cytosol] + H2O [cytosol] + Phosphatidylglycerophosphate (dioctadec-11-enoyl, n-C18:1) [cytosol] => ADP [cytosol] + H+ [cytosol] + Phosphate [cytosol] + Phosphatidylglycerophosphate (dioctadec-11-enoyl, n-C18:1) [periplasm]. Phosphatidylglycerophosphate transport via ABC system (n-C18:1, periplasm), encoded by WP_027431662.1 or WP_027431679.1 or WP_027431737.1 or WP_034246116.1.
- Sodium [periplasm] + Propionate (n-C3:0) [periplasm] => Sodium [cytosol] + Propionate (n-C3:0) [cytosol]. Na+/Propionate symporter (periplasm), encoded by WP_034245114.1.
- H+ [periplasm] + L-Proline [periplasm] <=> H+ [cytosol] + L-Proline [cytosol]. L-proline reversible transport via proton symport (periplasm), no gene assigned.
- Sodium [periplasm] + L-Proline [periplasm] => Sodium [cytosol] + L-Proline [cytosol]. Na+/Proline-L symporter (periplasm), encoded by WP_034245114.1.
- Phosphoenolpyruvate [cytosol] + Salicin [periplasm] => Pyruvate [cytosol] + Salicin 6-phosphate [cytosol]. Salicin transport via PEPPyr  periplasm, no gene assigned.
- H+ [periplasm] + Shikimate [periplasm] => H+ [cytosol] + Shikimate [cytosol]. Shikimate transport in via proton symport (periplasm), no gene assigned.
- Phosphoenolpyruvate [cytosol] + Sucrose [periplasm] => Pyruvate [cytosol] + Sucrose 6-phosphate [cytosol]. Sucrose transport via PEP:Pyr  (periplasm), encoded by WP_034245171.1.
- ATP [cytosol] + H2O [cytosol] + D Arabinose [periplasm] => ADP [cytosol] + H+ [cytosol] + Phosphate [cytosol] + D Arabinose [cytosol]. D-arabinose transport via ABC system (periplasm), no gene assigned.
- H+ [periplasm] + D Arabinose [cytosol] => H+ [cytosol] + D Arabinose [periplasm]. D-arabinose transport via proton antiport (periplasm), encoded by WP_027430451.1.
- H+ [periplasm] + Melibiose [periplasm] => H+ [cytosol] + Melibiose [cytosol]. Melibiose transport in via symport (periplasm), encoded by WP_027430618.1.
- Melibiose [cytosol] + H+ [periplasm] => H+ [cytosol] + Melibiose [periplasm]. Melibiose transport in via antiport (periplasm), no gene assigned.

Subsystem: Transport, Inner Membrane